One subsystem of filtered-Reactions.tbl (DriesClose/Validation-PaRMMoSaHN), a genome-scale metabolic model of an organism or community that the file does not name: 5 reactions and 3 genes.

- L-Serine -> Pyruvate + NH3 in the cytosol. L-serine ammonia-lyase (EC 4.3.1.17, 4.2.1.13), encoded by KMAKEL_13710 and KMAKEL_13715. KEGG R00220, R00223; MetaNetX MNXR104339.
- L-Threonine -> NH3 + 2-Oxobutyrate in the cytosol. L-threonine ammonia-lyase (2-oxobutanoate-forming) (EC 4.3.1.19, 4.2.1.16), encoded by KMAKEL_00405. KEGG R00996; MetaNetX MNXR104714.
- NAD + CoA + 3-Methyl-2-oxobutanoate -> CO2 + NADH + Isobutyryl-CoA in the cytosol. 3-methyl-2-oxobutanoate:NAD+ oxidoreductase (CoA-mehtylpropanoylating) (EC 1.2.1.25), no gene assigned. KEGG R01210; MetaNetX MNXR102173.
- NAD + CoA + 4MOP -> CO2 + NADH + Isovaleryl-CoA in the cytosol. 4-methyl-2-oxopentanoate:NAD+ oxidoreductase (CoA-mehtylpropanoylating) (EC 1.2.1.25), no gene assigned. KEGG R01651; MetaNetX MNXR102172.
- NAD + CoA + 3MOP -> CO2 + NADH + 2-Methylbutyryl-CoA in the cytosol. (S)-3-methyl-2-oxopentanoate:NAD+ 2-oxidoreductase (CoA-methylbutanoylating) (EC 1.2.1.25), no gene assigned. MetaNetX MNXR102174.

Subsystem: L-threonine degradation V